# D-Amino acid metabolism - Pseudomonas protegens CHA0
KEGG pathway pprc00470
Organism: Pseudomonas protegens CHA0 (Prokaryotes > Bacteria > other Gammaproteobacteria > Pseudomonas)
Derived from the reference map by orthology, which does not show that the pathway is active here.
Class: Metabolism > Metabolism of other amino acids

Hydroxyproline degradation, trans-4-hydroxy-L-proline => 2-oxoglutarate (module M00948, complete in this genome):
Step 1: Hydroxyproline <=> cis-4-Hydroxy-D-proline (R03296, EC 5.1.1.8). Catalysed by 4-hydroxyproline epimerase: PFLCHA0_c14490.
Step 2: cis-4-Hydroxy-D-proline => 1-Pyrroline-4-hydroxy-2-carboxylate. cis-4-Hydroxy-D-proline + Acceptor <=> 1-Pyrroline-4-hydroxy-2-carboxylate + Reduced acceptor (R11428, EC 1.5.99.-). Catalysed by D-hydroxyproline dehydrogenase subunit beta: PFLCHA0_c14480; D-hydroxyproline dehydrogenase subunit alpha: PFLCHA0_c14460; D-hydroxyproline dehydrogenase subunit gamma: PFLCHA0_c14470.
Step 3: 1-Pyrroline-4-hydroxy-2-carboxylate => 2,5-Dioxopentanoate. 1-Pyrroline-4-hydroxy-2-carboxylate + H2O <=> 2,5-Dioxopentanoate + Ammonia (R02280, EC 3.5.4.22). Catalysed by 1-pyrroline-4-hydroxy-2-carboxylate deaminase: dapA2 (PFLCHA0_c14500).
Step 4: 2,5-Dioxopentanoate => 2-Oxoglutarate. 2,5-Dioxopentanoate + NADP+ + H2O <=> 2-Oxoglutarate + NADPH + H+ (R00264, EC 1.2.1.26). Catalysed by 2,5-dioxopentanoate dehydrogenase: aldH1 (PFLCHA0_c14520), aldH2 (PFLCHA0_c15670).

D-Arginine racemization, D-arginine => L-arginine (module M00947, complete in this genome):
Step 1: D-Arginine => 5-Guanidino-2-oxopentanoate. D-Arginine + Acceptor + H2O <=> 5-Guanidino-2-oxopentanoate + Ammonia + Reduced acceptor (R11018, EC 1.4.99.6). Catalysed by D-arginine dehydrogenase: PFLCHA0_c08160, PFLCHA0_c10630.
Step 2: 5-Guanidino-2-oxopentanoate => L-Arginine. 5-Guanidino-2-oxopentanoate + NADH + H+ + Ammonia <=> L-Arginine + NAD+ + H2O (R11031, EC 1.4.1.25). Catalysed by L-arginine dehydrogenase: PFLCHA0_c10640. Alternatively: 5-Guanidino-2-oxopentanoate + NADPH + H+ + Ammonia <=> L-Arginine + NADP+ + H2O (R11032, EC 1.4.1.25). Catalysed by L-arginine dehydrogenase: PFLCHA0_c10640.

Further reactions:
  L-Arginine <=> D-Arginine (R00567, EC 5.1.1.10). Catalysed by amino-acid racemase: PFLCHA0_c28870.
  L-Alanine <=> D-Alanine (R00401, EC 5.1.1.1). Catalysed by alanine racemase: alr (PFLCHA0_c59960).
  D-Alanine => D-Alanyl-D-alanine. ATP + 2 D-Alanine <=> ADP + Orthophosphate + D-Alanyl-D-alanine (R01150, EC 6.3.2.4). Catalysed by D-alanine-D-alanine ligase: ddl (PFLCHA0_c50340), ddlA (PFLCHA0_c51650).
  L-Glutamine <=> D-Glutamine (R00579, EC 5.1.1.10). Catalysed by amino-acid racemase: PFLCHA0_c28870.
  D-Glutamine => D-Glutamate. D-Glutamine + H2O <=> D-Glutamate + Ammonia (R01579, EC 3.5.1.2, 3.5.1.38). Catalysed by glutaminase: glsA (PFLCHA0_c31900); glutamin-(asparagin-)ase: ansB (PFLCHA0_c21450).
  D-Glutamate => UDP-N-acetylmuramoyl-L-alanyl-D-glutamate. ATP + UDP-N-acetylmuramoyl-L-alanine + D-Glutamate <=> ADP + Orthophosphate + UDP-N-acetylmuramoyl-L-alanyl-D-glutamate (R02783, EC 6.3.2.9). Catalysed by UDP-N-acetylmuramoylalanine--D-glutamate ligase: murD (PFLCHA0_c50380).
  L-Glutamate <=> D-Glutamate (R00260, EC 5.1.1.3). Catalysed by glutamate racemase: murI (PFLCHA0_c51160).
  L-Serine <=> D-Serine (R00589, EC 5.1.1.10). Catalysed by amino-acid racemase: PFLCHA0_c28870.
  L-Ornithine <=> D-Ornithine (R00672, EC 5.1.1.10). Catalysed by amino-acid racemase: PFLCHA0_c28870.
  D-Phenylalanine => Phenylpyruvate. D-Phenylalanine + H2O + Quinone <=> Phenylpyruvate + Ammonia + Hydroquinone (R01374, EC 1.4.5.1). Catalysed by D-amino-acid dehydrogenase: dadA3 (PFLCHA0_c57630), dadA4 (PFLCHA0_c59980).
  L-Cysteine <=> D-Cysteine (R00903, EC 5.1.1.10). Catalysed by amino-acid racemase: PFLCHA0_c28870.
  D-Cysteine => Pyruvate. D-Cysteine + H2O <=> Hydrogen sulfide + Ammonia + Pyruvate (R01874, EC 4.4.1.15). Catalysed by D-cysteine desulfhydrase: dcyD (PFLCHA0_c02510).
  LL-2,6-Diaminoheptanedioate <=> meso-2,6-Diaminoheptanedioate (R02735, EC 5.1.1.7). Catalysed by diaminopimelate epimerase: dapF1 (PFLCHA0_c26020), PFLCHA0_c40940, dapF2 (PFLCHA0_c59730).
  meso-2,6-Diaminoheptanedioate => L-Lysine. meso-2,6-Diaminoheptanedioate <=> L-Lysine + CO2 (R00451, EC 4.1.1.20). Catalysed by diaminopimelate decarboxylase: lysA1 (PFLCHA0_c23830), lysA2 (PFLCHA0_c59720).
  L-Lysine <=> D-Lysine (R00460, EC 5.1.1.10). Catalysed by amino-acid racemase: PFLCHA0_c28870.

Modules complete in this genome:
  D-Arginine racemization, D-arginine => L-arginine (M00947)
  Hydroxyproline degradation, trans-4-hydroxy-L-proline => 2-oxoglutarate (M00948)
